Glycerophospholipid metabolism - Chlamydia trachomatis IU888
KEGG pathway ctra00564
Organism: Chlamydia trachomatis IU888 (Prokaryotes > Bacteria > Chlamydiota > Chlamydia)
Projected from a reference pathway through KEGG orthologs, so not all of it need apply to this organism.
Class: Metabolism > Lipid metabolism

[Phosphatidylethanolamine (PE) biosynthesis, PA => PS => PE (module M00093, complete in this genome)]
1) Phosphatidate => CDP-diacylglycerol. CTP + Phosphatidate <=> Diphosphate + CDP-diacylglycerol (R01799, EC 2.7.7.41). Catalysed by phosphatidate cytidylyltransferase: cdsA (BN442_4581).
2) CDP-diacylglycerol => Phosphatidylserine. CDP-diacylglycerol + L-Serine <=> CMP + Phosphatidylserine (R01800, EC 2.7.8.8). Catalysed by CDP-diacylglycerol---serine O-phosphatidyltransferase: pssA (BN442_8391).
3) Phosphatidylserine => Phosphatidylethanolamine. Phosphatidylserine <=> Phosphatidylethanolamine + CO2 (R02055, EC 4.1.1.65). Catalysed by phosphatidylserine decarboxylase: psdD (BN442_7091).

[Further reactions]
sn-Glycerol 3-phosphate <=> Glycerone phosphate. sn-Glycerol 3-phosphate + NAD+ <=> Glycerone phosphate + NADH + H+ (R00842, EC 1.1.1.94). Catalysed by glycerol-3-phosphate dehydrogenase (NAD(P)+): gpdA (BN442_7241).
1-Acyl-sn-glycerol 3-phosphate => Phosphatidate. Phosphatidate + CoA <=> 1-Acyl-sn-glycerol 3-phosphate + Acyl-CoA (R02241, EC 2.3.1.51). Catalysed by 1-acyl-sn-glycerol-3-phosphate acyltransferase: plsC (BN442_4601), BN442_7851.
sn-Glycerol 3-phosphate <=> Glycerone phosphate. sn-Glycerol 3-phosphate + NADP+ <=> Glycerone phosphate + NADPH + H+ (R00844, EC 1.1.1.94). Catalysed by glycerol-3-phosphate dehydrogenase (NAD(P)+): gpdA.
sn-Glycerol 3-phosphate => 1-Acyl-sn-glycerol 3-phosphate. sn-Glycerol 3-phosphate + Acyl-CoA <=> 1-Acyl-sn-glycerol 3-phosphate + CoA (R00851, EC 2.3.1.15). Catalysed by glycerol-3-phosphate O-acyltransferase: plsB (BN442_8181).
CDP-diacylglycerol => Phosphatidylglycerophosphate. CDP-diacylglycerol + sn-Glycerol 3-phosphate <=> CMP + Phosphatidylglycerophosphate (R01801, EC 2.7.8.5). Catalysed by CDP-diacylglycerol---glycerol-3-phosphate 3-phosphatidyltransferase: pgsA (BN442_5031), pgsA_1 (BN442_8081).

[Modules complete in this genome]
Phosphatidylethanolamine (PE) biosynthesis, PA => PS => PE (M00093)
